One subsystem of gapfilled (petemeng/metagenomics-best-practices), a genome-scale metabolic model of an organism or community that the file does not name: 4 reactions and 3 genes.
The model file names no subsystems; reactions are grouped by the subsystem or pathway that their identifiers have in BiGG, VMH, KEGG or MetaCyc, so a group may be only a fragment of its pathway.

1. Cadmium  Cd2  transport out via proton antiport  cytosolexternal
   Cadmium [cytosol] + H+ [periplasm] => Cadmium [extracellular space] + H+ [cytosol]
   Genes: SGB_002__k141_45374_6 and SGB_002__k141_45374_8 and SGB_002__k141_45374_9

2. Cadmium  Cd2  transport out via proton antiport  periplasmexternal
   Cadmium [periplasm] + H+ [periplasm] => Cadmium [extracellular space] + H+ [cytosol]
   Genes: SGB_002__k141_45374_6 and SGB_002__k141_45374_8 and SGB_002__k141_45374_9

3. Zinc  Zn2  transport out via proton antiport  cytosolexternal
   H+ [periplasm] + Zinc [cytosol] => H+ [cytosol] + Zinc [extracellular space]
   Genes: SGB_002__k141_45374_6 and SGB_002__k141_45374_8 and SGB_002__k141_45374_9

4. Zinc  Zn2  transport out via proton antiport  periplasmexternal
   H+ [periplasm] + Zinc [periplasm] => H+ [cytosol] + Zinc [extracellular space]
   Genes: SGB_002__k141_45374_6 and SGB_002__k141_45374_8 and SGB_002__k141_45374_9

Subsystem: Heavy Metal Tolerance